A KEGG organism pathway
Organism: Leclercia sp. J807 (Prokaryotes > Bacteria > Enterobacteria > Leclercia)
Genes are placed on KEGG's reference pathway by orthology. The organism may not use every step.

Reactions:
* di-trans,poly-cis-Undecaprenyl diphosphate => di-trans,poly-cis-Undecaprenyl phosphate. di-trans,poly-cis-Undecaprenyl diphosphate + H2O <=> di-trans,poly-cis-Undecaprenyl phosphate + Orthophosphate (R05627, EC 3.6.1.27). Catalysed by undecaprenyl-diphosphatase: GNG26_18905; undecaprenyl-diphosphatase: ybjG (GNG26_06900).
* UDP-N-acetyl-D-glucosamine + di-trans,poly-cis-Undecaprenyl phosphate => N-Acetyl-alpha-D-glucosaminyl-diphospho-ditrans,octacis-undecaprenol. UDP-N-acetyl-D-glucosamine + di-trans,poly-cis-Undecaprenyl phosphate <=> N-Acetyl-alpha-D-glucosaminyl-diphospho-ditrans,octacis-undecaprenol + UMP (R12859, EC 2.7.8.33). Catalysed by UDP-GlcNAc:undecaprenyl-phosphate/decaprenyl-phosphate GlcNAc-1-phosphate transferase: wecA (GNG26_21385).

This pathway is Teichoic acid biosynthesis - Leclercia sp. J807.
KEGG pathway lea00552
Class: Metabolism > Glycan biosynthesis and metabolism

Teichoic acids (TAs) are a class of cell surface glycopolymers found in the cell wall of Gram-positive bacteria. They are anionic polymers consisting of glycerol phosphate (GroP) or ribitol phosphate (RboP) repeat units linked by phosphodiester bonds. There are two types of teichoic acids: wall teichoic acid (WTA), which is attached to peptidoglycan by a disaccharide linkage unit, and lipoteichoic acid (LTA), which is attached to the plasma membrane by the Glc-DAG anchor. The repat units of both WTA and LTA may further be modified by glycosyl residues and/or D-alanine esters, generating structural variations.
